KBase model GCF_001719165.1: Transport, Inner Membrane
Organism: Erythrobacter litoralis
17 reactions and 7 genes.
The model file names no subsystems; reactions are grouped by the subsystem or pathway that their identifiers have in BiGG, VMH, KEGG or MetaCyc, so a group may be only a fragment of its pathway.

reaction | equation | compartment | EC | gene rule | PMID
Cob(1)alamin transport via ABC system | H2O [cytosol] + ATP [cytosol] + Cbl [extracellular space] -> ADP [cytosol] + Phosphate [cytosol] + H+ [cytosol] + Cbl [cytosol] | several | 3.6.3.33 | Ga0102493_RS11570 and Ga0102493_RS11565 and Ga0102493_RS11560 | -
D-glucosamine transport via PEP:Pyr PTS | Phosphoenolpyruvate [cytosol] + GLUM [extracellular space] <-> Pyruvate [cytosol] + D-Glucosamine phosphate [cytosol] | several | - | Ga0102493_RS12805 | -
D-fructose transport via PEP:Pyr PTS | Phosphoenolpyruvate [cytosol] + D-Fructose [extracellular space] <-> Pyruvate [cytosol] + D-fructose-1-phosphate [cytosol] | several | - | Ga0102493_RS12805 | -
mannitol transport via PEP:Pyr PTS | Phosphoenolpyruvate [cytosol] + D-Mannitol [extracellular space] <-> Pyruvate [cytosol] + D-mannitol-1-phosphate [cytosol] | several | - | Ga0102493_RS12805 | -
maltose transport via PEP:Pyr PTS | Phosphoenolpyruvate [cytosol] + Maltose [extracellular space] <-> Pyruvate [cytosol] + maltose-6-phosphate [cytosol] | several | - | Ga0102493_RS12805 | -
sucrose transport via PEP:Pyr PTS | Phosphoenolpyruvate [cytosol] + Sucrose [extracellular space] <-> Pyruvate [cytosol] + 6-Phosphosucrose [cytosol] | several | - | Ga0102493_RS12805 | -
Galactitol transport via PEP:Pyr PTS | Phosphoenolpyruvate [cytosol] + Dulcose [extracellular space] <-> Pyruvate [cytosol] + Galactitol 1-phosphate [cytosol] | several | - | Ga0102493_RS12805 | -
N-Acetyl-D-glucosamine transport via PEP:Pyr PTS | Phosphoenolpyruvate [cytosol] + N-Acetyl-D-glucosamine [extracellular space] <-> Pyruvate [cytosol] + N-Acetyl-D-glucosamine 6-phosphate [cytosol] | several | - | Ga0102493_RS12805 | -
arbutin transport via PEP:Pyr PTS | Phosphoenolpyruvate [cytosol] + Ursin [extracellular space] <-> Pyruvate [cytosol] + Arbutin-6P [cytosol] | several | - | Ga0102493_RS12805 | -
D-sorbitol transport via PEP:Pyr PTS | Phosphoenolpyruvate [cytosol] + Sorbitol [extracellular space] <-> Pyruvate [cytosol] + Sorbitol 6-phosphate [cytosol] | several | - | Ga0102493_RS12805 | -
D-mannose transport via PEP:Pyr PTS | Phosphoenolpyruvate [cytosol] + D-Mannose [extracellular space] <-> Pyruvate [cytosol] + D-mannose-6-phosphate [cytosol] | several | - | Ga0102493_RS12805 | -
D-glucose transport via PEP:Pyr PTS | D-Glucose [extracellular space] + Phosphoenolpyruvate [cytosol] <-> Pyruvate [cytosol] + D-glucose-6-phosphate [cytosol] | several | - | Ga0102493_RS12805 | -
trehalose transport via PEP:Pyr PTS | Phosphoenolpyruvate [cytosol] + TRHL [extracellular space] <-> Pyruvate [cytosol] + Trehalose 6-phosphate [cytosol] | several | - | Ga0102493_RS12805 | -
Pantothenate sodium symporter | PAN [extracellular space] + Na+ [extracellular space] <-> PAN [cytosol] + Na+ [cytosol] | several | - | Ga0102493_RS05055 | -
Glycine betaine transport via ABC system | H2O [cytosol] + ATP [cytosol] + BET [extracellular space] -> ADP [cytosol] + Phosphate [cytosol] + H+ [cytosol] + BET [cytosol] | several | 3.A.1.12.- | Ga0102493_RS14450 | -
nonpolar-amino-acid-transporting ATPase | H2O [cytosol] + ATP [cytosol] + L-Proline [extracellular space] -> ADP [cytosol] + Phosphate [cytosol] + H+ [cytosol] + L-Proline [cytosol] | several | 3.6.3.22 | Ga0102493_RS14450 | -
manganese transport in via proton symport | Mn2+ [extracellular space] + H+ [extracellular space] -> Mn2+ [cytosol] + H+ [cytosol] | several | 2.A.55.-.- | Ga0102493_RS14335 | -

Genes: Ga0102493_RS11570, Ga0102493_RS11565, Ga0102493_RS11560, Ga0102493_RS12805, Ga0102493_RS05055, Ga0102493_RS14450, Ga0102493_RS14335